One subsystem of AGORA2 Prevotella pleuritidis JCM 14110, a genome-scale metabolic model of Prevotella pleuritidis JCM 14110, version 2.01: 10 reactions and 14 genes.
Reactions are grouped by the subsystem they have in other AGORA2 strains.

reaction | equation | compartment | EC | gene rule | PMID
Hexosaminidase | N,N-diacetylchitobiose + Water <-> 2 N-acetyl-D-glucosamine | cytoplasm | 3.2.1.52 | JCM14110_RS00810 or JCM14110_RS00420 or JCM14110_RS07405 | -
N-Acetylglucosamine 2-Epimerase | N-acetyl-D-glucosamine <-> N-acetyl-D-mannosamine | cytoplasm | 5.1.3.8 | - | -
N-acetylneuraminate synthase | N-acetyl-D-mannosamine + Water + Phosphoenolpyruvate -> N-acetylneuraminate + hydrogenphosphate | cytoplasm | 2.5.1.56, 4.1.3.19 | JCM14110_RS08130 or JCM14110_RS08125 | -
CMP Sialic Acid Synthase | N-acetylneuraminate + CTP -> CMP-N-acetyl-beta-neuraminate(2-) + Diphosphate | cytoplasm | 2.7.7.43 | JCM14110_RS12245 | -
UDP-N-acetyl-D-glucosamine 2-epimerase (Hydrolysis) | Water + UDP-N-acetyl-alpha-D-glucosamine(2-) <-> N-acetyl-D-mannosamine + proton + UDP | cytoplasm | 3.2.1.183, 5.1.3.14, 5.1.3.7 | JCM14110_RS12250 or JCM14110_RS09440 | -
Glucosamine-6-Phosphate Deaminase | D-Glucosamine 6-phosphate + Water -> D-Fructose 6-phosphate + Ammonium | cytoplasm | 3.5.99.6 | JCM14110_RS02735 or JCM14110_RS02740 | -
UDP-N-acetylglucosamine 2-epimerase | UDP-N-acetyl-alpha-D-glucosamine(2-) <-> UDP-N-acetyl-D-mannosamine | cytoplasm | 5.1.3.14 | JCM14110_RS12250 or JCM14110_RS09440 | -
UDP-N-Acetylglucosamine 4-Epimerase | UDP-N-acetyl-alpha-D-glucosamine(2-) <-> UDP-N-acetyl-D-galactosamine(2-) | cytoplasm | 5.1.3.7 | JCM14110_RS08215 or JCM14110_RS00095 | -
UDP-N-acetylglucosamine acyltransferase | (R)-3-Hydroxytetradecanoyl-[acyl-carrier protein] + UDP-N-acetyl-alpha-D-glucosamine(2-) <-> acyl carrier protein + UDP-3-O-(3-hydroxytetradecanoyl)-N-acetylglucosamine | cytoplasm | 2.3.1.129 | JCM14110_RS04855 | -
UDP-N-acetylglucosamine 1-carboxyvinyltransferase (EC 2.5.1.7) | Phosphoenolpyruvate + UDP-N-acetyl-alpha-D-glucosamine(2-) <-> hydrogenphosphate + UDP-N-acetyl-3-O-(1-carboxyvinyl)-D-glucosamine | cytoplasm | 2.5.1.7 | JCM14110_RS03900 | -

Subsystem: Aminosugar metabolism